A KEGG organism pathway
Organism: Escherichia coli NA114 (UPEC) (Prokaryotes > Bacteria > Enterobacteria > Escherichia)
Derived from the reference map by orthology, which does not show that the pathway is active here.

[Reaction sequence 1]
1) L-Glutamate => N-Acetyl-L-glutamate. Acetyl-CoA + L-Glutamate <=> CoA + N-Acetyl-L-glutamate (R00259, EC 2.3.1.1). Catalysed by amino-acid N-acetyltransferase: ECNA114_2876.
2) N-Acetyl-L-glutamate => N-Acetyl-L-glutamate 5-phosphate. ATP + N-Acetyl-L-glutamate <=> ADP + N-Acetyl-L-glutamate 5-phosphate (R02649, EC 2.7.2.8). Catalysed by acetylglutamate kinase: argB (ECNA114_4099).
3) N-Acetyl-L-glutamate 5-phosphate => N-Acetyl-L-glutamate 5-semialdehyde. N-Acetyl-L-glutamate 5-semialdehyde + Orthophosphate + NADP+ <=> N-Acetyl-L-glutamate 5-phosphate + NADPH + H+ (R03443, EC 1.2.1.38). Catalysed by N-acetyl-gamma-glutamyl-phosphate reductase: argC (ECNA114_4098).
4) N-Acetyl-L-glutamate 5-semialdehyde => N-Acetylornithine. N-Acetylornithine + 2-Oxoglutarate <=> N-Acetyl-L-glutamate 5-semialdehyde + L-Glutamate (R02283, EC 2.6.1.11). Catalysed by acetylornithine/N-succinyldiaminopimelate aminotransferase: argD1 (ECNA114_3462).
5) N-Acetylornithine => L-Ornithine. N-Acetylornithine + H2O <=> Acetate + L-Ornithine (R00669, EC 3.5.1.16). Catalysed by acetylornithine deacetylase: argE (ECNA114_4097).

[Reaction sequence 2]
1) Carbamoyl phosphate + L-Ornithine => L-Citrulline. Carbamoyl phosphate + L-Ornithine <=> Orthophosphate + L-Citrulline (R01398, EC 2.1.3.3). Catalysed by ornithine carbamoyltransferase: argF (ECNA114_4477).
2) L-Citrulline + L-Aspartate => N-(L-Arginino)succinate. ATP + L-Citrulline + L-Aspartate <=> AMP + Diphosphate + N-(L-Arginino)succinate (R01954, EC 6.3.4.5). Catalysed by argininosuccinate synthase: argG (ECNA114_3252).
3) N-(L-Arginino)succinate => L-Arginine + Fumarate. N-(L-Arginino)succinate <=> Fumarate + L-Arginine (R01086, EC 4.3.2.1). Catalysed by argininosuccinate lyase: argH (ECNA114_4100).

[Reaction sequence 3 (genes listed for only part of it)]
1) Ammonia => L-Glutamine. ATP + L-Glutamate + Ammonia <=> ADP + Orthophosphate + L-Glutamine (R00253, EC 6.3.1.2). Catalysed by glutamine synthetase: glnA (ECNA114_3970).
2) L-Glutamine => Carbamoyl phosphate. 2 ATP + L-Glutamine + HCO3- + H2O <=> 2 ADP + Orthophosphate + L-Glutamate + Carbamoyl phosphate (R00575, EC 6.3.5.5). Catalysed by carbamoyl-phosphate synthase large subunit: carB (ECNA114_0019); carbamoyl-phosphate synthase small subunit: carA (ECNA114_0018).
3) Carbamoyl phosphate => L-Citrulline. Reaction R01398 (argF), as in step 1 of reaction sequence 2.
4) L-Citrulline => N-(L-Arginino)succinate. Reaction R01954 (argG), as in step 2 of reaction sequence 2.
5) N-(L-Arginino)succinate => L-Arginine. Reaction R01086 (argH), as in step 3 of reaction sequence 2.
6) L-Arginine => CO2 + Ammonia. Reaction R13308. No gene is listed for this step.

[Further reactions]
* N-Acetyl-L-citrulline => L-Citrulline. N-Acetyl-L-citrulline + H2O <=> Acetate + L-Citrulline (R09107, EC 3.5.1.16). Catalysed by acetylornithine deacetylase: argE.
* Ammonia <=> Carbamoyl phosphate. ATP + Ammonia + HCO3- <=> ADP + Carbamoyl phosphate + H2O (R00150, EC 2.7.2.2). Catalysed by carbamate kinase: ECNA114_0313, arcC (ECNA114_0497), yqeA (ECNA114_2915), ECNA114_4129.
* L-Glutamate <=> Ammonia. L-Glutamate + NADP+ + H2O <=> 2-Oxoglutarate + Ammonia + NADPH + H+ (R00248, EC 1.4.1.4). Catalysed by glutamate dehydrogenase (NADP+): gdhA (ECNA114_1807).
* L-Glutamine => Ammonia. L-Glutamine + H2O <=> L-Glutamate + Ammonia (R00256, EC 3.5.1.2, 6.3.5.5). Catalysed by glutaminase: ybaS (ECNA114_0466), yneH (ECNA114_1607); carbamoyl-phosphate synthase large subunit: carB; carbamoyl-phosphate synthase small subunit: carA.
* 2-Oxoglutarate => L-Glutamate. L-Alanine + 2-Oxoglutarate <=> Pyruvate + L-Glutamate (R00258, EC 2.6.1.2). Catalysed by alanine-synthesizing transaminase: ECNA114_2380.
* 2-Oxoglutarate => L-Glutamate. L-Aspartate + 2-Oxoglutarate <=> Oxaloacetate + L-Glutamate (R00355, EC 2.6.1.1). Catalysed by aspartate aminotransferase: aspC (ECNA114_1014).

This pathway is Arginine biosynthesis - Escherichia coli NA114 (UPEC).
KEGG pathway ena00220
Class: Metabolism > Amino acid metabolism

[Modules complete in this genome]
* Ornithine biosynthesis, glutamate => ornithine (M00028)
* Arginine biosynthesis, ornithine => arginine (M00844)
